One subsystem of genericHuman (SysBioChalmers/LiverCellMetabolismSimulation), a genome-scale metabolic model of Homo sapiens: 67 reactions and 16 genes.

1. Carboxylic Acid:Coa Ligase (AMP-Forming), EC 6.2.1.2
   AMP + butyryl-CoA + PPi <=> ATP + butyrate + CoA  (cytosol)
   Genes: ACSM3 or ACSM2B or ACSM1 or ACSM5 or ACSM2A or ACSM4

2. Butyrate Coenzyme A Ligase, EC 6.2.1.2
   AMP + pentanoyl-CoA + PPi <=> ATP + CoA + valeric acid  (cytosol)
   Genes: ACSM3 or ACSM2B or ACSM1 or ACSM5 or ACSM2A or ACSM4

3. Butyrate Coenzyme A Ligase, EC 6.2.1.2
   AMP + hexanoyl-CoA + PPi <=> ATP + CoA + hexanoic acid  (cytosol)
   Genes: ACSM3 or ACSM2B or ACSM1 or ACSM5 or ACSM2A or ACSM4

4. Butyrate Coenzyme A Ligase, EC 6.2.1.2
   AMP + heptanoyl-CoA + PPi <=> ATP + CoA + heptylic acid  (cytosol)
   Genes: ACSM3 or ACSM2B or ACSM1 or ACSM5 or ACSM2A or ACSM4

5. HMR_0174, EC 6.2.1.2
   AMP + octanoyl-CoA + PPi <=> ATP + CoA + octanoic acid  (cytosol)
   Genes: ACSM3 or ACSM2B or ACSM1 or ACSM5 or ACSM2A or ACSM4

6. Butyrate Coenzyme A Ligase, EC 6.2.1.2
   AMP + nonanoyl-CoA + PPi <=> ATP + CoA + nonanoic acid  (cytosol)
   Genes: ACSM3 or ACSM2B or ACSM1 or ACSM5 or ACSM2A or ACSM4

7. Butyrate Coenzyme A Ligase, EC 6.2.1.2
   AMP + decanoyl-CoA + PPi <=> ATP + CoA + decanoic acid  (cytosol)
   Genes: ACSM3 or ACSM2B or ACSM1 or ACSM5 or ACSM2A or ACSM4

8. Butyrate Coenzyme A Ligase, EC 6.2.1.2
   AMP + PPi + undecanoyl-CoA <=> ATP + CoA + undecylic acid  (cytosol)
   Genes: ACSM3 or ACSM2B or ACSM1 or ACSM5 or ACSM2A or ACSM4

9. Long-Chain-Fatty-Acid Coenzyme A Ligase, EC 6.2.1.3
   AMP + lauroyl-CoA + PPi <=> ATP + CoA + lauric acid  (cytosol)
   Genes: ACSL4 or ACSBG1 or ACSL3 or ACSBG2 or SLC27A2 or ACSL1 or ACSL6 or ACSL5

10. Long-Chain-Fatty-Acid Coenzyme A Ligase, EC 6.2.1.3
   AMP + PPi + tridecanoyl-CoA <=> ATP + CoA + tridecylic acid  (cytosol)
   Genes: ACSL4 or ACSBG1 or ACSL3 or ACSBG2 or SLC27A2 or ACSL1 or ACSL6 or ACSL5

11. HMR_0196, EC 6.2.1.3
   AMP + myristoyl-CoA + PPi <=> ATP + CoA + myristic acid  (cytosol)
   Genes: ACSL4 or ACSBG1 or ACSL3 or ACSBG2 or SLC27A2 or ACSL1 or ACSL6 or ACSL5

12. Long-Chain-Fatty-Acid Coenzyme A Ligase, EC 6.2.1.3
   (9E)-tetradecenoic acid + ATP + CoA <=> (9E)-tetradecenoyl-CoA + AMP + PPi  (cytosol)
   Genes: ACSL4 or ACSBG1 or ACSL3 or ACSBG2 or SLC27A2 or ACSL1 or ACSL6 or ACSL5

13. Long-Chain-Fatty-Acid Coenzyme A Ligase, EC 6.2.1.3
   (7Z)-tetradecenoic acid + ATP + CoA <=> (7Z)-tetradecenoyl-CoA + AMP + PPi  (cytosol)
   Genes: ACSL4 or ACSBG1 or ACSL3 or ACSBG2 or SLC27A2 or ACSL1 or ACSL6 or ACSL5

14. Long-Chain-Fatty-Acid Coenzyme A Ligase, EC 6.2.1.3
   5-tetradecenoyl-CoA + AMP + PPi <=> ATP + CoA + physeteric acid  (cytosol)
   Genes: ACSL4 or ACSBG1 or ACSL3 or ACSBG2 or SLC27A2 or ACSL1 or ACSL6 or ACSL5

15. HMR_0213, EC 6.2.1.3
   AMP + pentadecanoyl-CoA + PPi <=> ATP + CoA + pentadecylic acid  (cytosol)
   Genes: ACSL4 or ACSBG1 or ACSL3 or ACSBG2 or SLC27A2 or ACSL1 or ACSL6 or ACSL5

16. HMR_0217, EC 6.2.1.3
   AMP + palmitoyl-CoA + PPi <=> ATP + CoA + palmitate  (cytosol)
   Genes: ACSL4 or ACSBG1 or ACSL3 or ACSBG2 or SLC27A2 or ACSL1 or ACSL6 or ACSL5

17. HMR_0226, EC 6.2.1.3
   AMP + palmitoleoyl-CoA + PPi <=> ATP + CoA + palmitolate  (cytosol)
   Genes: ACSL4 or ACSBG1 or ACSL3 or ACSBG2 or SLC27A2 or ACSL1 or ACSL6 or ACSL5

18. Long-Chain-Fatty-Acid Coenzyme A Ligase, EC 6.2.1.3
   7-hexadecenoyl-CoA + AMP + PPi <=> 7-palmitoleic acid + ATP + CoA  (cytosol)
   Genes: ACSL4 or ACSBG1 or ACSL3 or ACSBG2 or SLC27A2 or ACSL1 or ACSL6 or ACSL5

19. HMR_0237, EC 6.2.1.3
   AMP + heptadecanoyl-CoA + PPi <=> ATP + CoA + margaric acid  (cytosol)
   Genes: ACSL4 or ACSBG1 or ACSL3 or ACSBG2 or SLC27A2 or ACSL1 or ACSL6 or ACSL5

20. Long-Chain-Fatty-Acid Coenzyme A Ligase, EC 6.2.1.3
   (10Z)-heptadecenoic acid + ATP + CoA <=> (10Z)-heptadecenoyl-CoA + AMP + PPi  (cytosol)
   Genes: ACSL4 or ACSBG1 or ACSL3 or ACSBG2 or SLC27A2 or ACSL1 or ACSL6 or ACSL5

21. Long-Chain-Fatty-Acid Coenzyme A Ligase, EC 6.2.1.3
   9-heptadecenoyl-CoA + AMP + PPi <=> 9-heptadecylenic acid + ATP + CoA  (cytosol)
   Genes: ACSL4 or ACSBG1 or ACSL3 or ACSBG2 or SLC27A2 or ACSL1 or ACSL6 or ACSL5

22. HMR_0249, EC 6.2.1.3
   AMP + PPi + stearoyl-CoA <=> ATP + CoA + stearate  (cytosol)
   Genes: ACSL4 or ACSBG1 or ACOT2 or ACSL3 or ACSBG2 or SLC27A2 or ACSL1 or ACSL6 or ACOT4 or ACSL5

23. Long-Chain-Fatty-Acid Coenzyme A Ligase, EC 6.2.1.3
   (13Z)-octadecenoic acid + ATP + CoA <=> (13Z)-octadecenoyl-CoA + AMP + PPi  (cytosol)
   Genes: ACSL4 or ACSBG1 or ACSL3 or ACSBG2 or SLC27A2 or ACSL1 or ACSL6 or ACSL5

24. Long-Chain-Fatty-Acid Coenzyme A Ligase, EC 6.2.1.3
   (13Z)-octadecenoyl-CoA + AMP + PPi <=> (7Z)-octadecenoic acid + ATP + CoA  (cytosol)
   Genes: ACSL4 or ACSBG1 or ACSL3 or ACSBG2 or SLC27A2 or ACSL1 or ACSL6 or ACSL5

25. HMR_0259, EC 6.2.1.3
   AMP + cis-vaccenoyl-CoA + PPi <=> ATP + cis-vaccenic acid + CoA  (cytosol)
   Genes: ACSL4 or ACSBG1 or ACSL3 or ACSBG2 or SLC27A2 or ACSL1 or ACSL6 or ACSL5

26. HMR_0263, EC 6.2.1.3
   ATP + CoA + oleate => AMP + oleoyl-CoA + PPi  (cytosol)
   Genes: ACSL4 or ACSBG1 or ACSL3 or ACSBG2 or SLC27A2 or ACSL1 or ACSL6 or ACSL5

27. Long-Chain-Fatty-Acid Coenzyme A Ligase, EC 6.2.1.3
   (9E)-octadecenoyl-CoA + AMP + PPi <=> ATP + CoA + elaidate  (cytosol)
   Genes: ACSL4 or ACSBG1 or ACSL3 or ACSBG2 or SLC27A2 or ACSL1 or ACSL6 or ACSL5

28. HMR_0275, EC 6.2.1.3
   (6Z,9Z)-octadecadienoic acid + ATP + CoA <=> (6Z,9Z)-octadecadienoyl-CoA + AMP + PPi  (cytosol)
   Genes: ACSL4 or ACSBG1 or ACSL3 or ACSBG2 or SLC27A2 or ACSL1 or ACSL6 or ACSL5

29. Long-Chain-Fatty-Acid Coenzyme A Ligase, EC 6.2.1.3
   AMP + nonadecanoyl-CoA + PPi <=> ATP + CoA + nonadecylic acid  (cytosol)
   Genes: ACSL4 or ACSBG1 or ACSL3 or ACSBG2 or SLC27A2 or ACSL1 or ACSL6 or ACSL5

30. HMR_0283, EC 6.2.1.3
   AMP + eicosanoyl-CoA + PPi <=> ATP + CoA + eicosanoate  (cytosol)
   Genes: ACSL4 or ACSBG1 or ACSL3 or ACSBG2 or SLC27A2 or ACSL1 or ACSL6 or ACSL5

31. Long-Chain-Fatty-Acid Coenzyme A Ligase, EC 6.2.1.3
   (13Z)-eicosenoic acid + ATP + CoA <=> (13Z)-eicosenoyl-CoA + AMP + PPi  (cytosol)
   Genes: ACSL4 or ACSBG1 or ACSL3 or ACSBG2 or SLC27A2 or ACSL1 or ACSL6 or ACSL5

32. Long-Chain-Fatty-Acid Coenzyme A Ligase, EC 6.2.1.3
   (11Z)-eicosenoyl-CoA + AMP + PPi <=> ATP + cis-gondoic acid + CoA  (cytosol)
   Genes: ACSL4 or ACSBG1 or ACSL3 or ACSBG2 or SLC27A2 or ACSL1 or ACSL6 or ACSL5

33. Long-Chain-Fatty-Acid Coenzyme A Ligase, EC 6.2.1.3
   9-eicosenoic acid + ATP + CoA <=> 9-eicosenoyl-CoA + AMP + PPi  (cytosol)
   Genes: ACSL4 or ACSBG1 or ACSL3 or ACSBG2 or SLC27A2 or ACSL1 or ACSL6 or ACSL5

34. Long-Chain-Fatty-Acid Coenzyme A Ligase, EC 6.2.1.3
   (8Z,11Z)-eicosadienoyl-CoA + AMP + PPi <=> 8,11-eicosadienoic acid + ATP + CoA  (cytosol)
   Genes: ACSL4 or ACSBG1 or ACSL3 or ACSBG2 or SLC27A2 or ACSL1 or ACSL6 or ACSL5

35. Long-Chain-Fatty-Acid Coenzyme A Ligase, EC 6.2.1.3
   (5Z,8Z,11Z)-eicosatrienoyl-CoA + AMP + PPi <=> ATP + CoA + mead acid  (cytosol)
   Genes: ACSL4 or ACSBG1 or ACSL3 or ACSBG2 or SLC27A2 or ACSL1 or ACSL6 or ACSL5

36. Long-Chain-Fatty-Acid Coenzyme A Ligase, EC 6.2.1.3
   AMP + heneicosanoyl-CoA + PPi <=> ATP + CoA + henicosanoic acid  (cytosol)
   Genes: ACSL4 or ACSBG1 or ACSL3 or ACSBG2 or SLC27A2 or ACSL1 or ACSL6 or ACSL5

37. HMR_0313, EC 6.2.1.3
   AMP + docosanoyl-CoA + PPi <=> ATP + behenic acid + CoA  (cytosol)
   Genes: ACSL4 or ACSBG1 or ACSL3 or ACSBG2 or SLC27A2 or ACSL1 or ACSL6 or ACSL5

38. Long-Chain-Fatty-Acid Coenzyme A Ligase, EC 6.2.1.3
   (13Z)-docosenoyl-CoA + AMP + PPi <=> ATP + cis-erucic acid + CoA  (cytosol)
   Genes: ACSL4 or ACSBG1 or ACSL3 or ACSBG2 or SLC27A2 or ACSL1 or ACSL6 or ACSL5

39. Long-Chain-Fatty-Acid Coenzyme A Ligase, EC 6.2.1.3
   (11Z)-docosenoyl-CoA + AMP + PPi <=> ATP + cis-cetoleic acid + CoA  (cytosol)
   Genes: ACSL4 or ACSBG1 or ACSL3 or ACSBG2 or SLC27A2 or ACSL1 or ACSL6 or ACSL5

40. Long-Chain-Fatty-Acid Coenzyme A Ligase, EC 6.2.1.3
   AMP + PPi + tricosanoyl-CoA <=> ATP + CoA + tricosanoic acid  (cytosol)
   Genes: ACSL4 or ACSBG1 or ACSL3 or ACSBG2 or SLC27A2 or ACSL1 or ACSL6 or ACSL5

41. HMR_0331, EC 6.2.1.3
   AMP + PPi + tetracosanoyl-CoA <=> ATP + CoA + lignocerate  (cytosol)
   Genes: ACSL4 or ACSBG1 or ACSL3 or ACSBG2 or SLC27A2 or ACSL1 or ACSL6 or ACSL5

42. HMR_0337, EC 6.2.1.3
   (15Z)-tetracosenoyl-CoA + AMP + PPi <=> ATP + CoA + nervonic acid  (cytosol)
   Genes: ACSL4 or ACSBG1 or ACSL3 or ACSBG2 or SLC27A2 or ACSL1 or ACSL6 or ACSL5

43. HMR_0341, EC 6.2.1.3
   AMP + hexacosanoyl-CoA + PPi <=> ATP + cerotic acid + CoA  (cytosol)
   Genes: ACSL4 or ACSBG1 or ACSL3 or ACSBG2 or SLC27A2 or ACSL1 or ACSL6 or ACSL5

44. Long-Chain-Fatty-Acid Coenzyme A Ligase, EC 6.2.1.3
   AMP + hexacosenoyl-CoA + PPi <=> ATP + CoA + ximenic acid  (cytosol)
   Genes: ACSL4 or ACSBG1 or ACSL3 or ACSBG2 or SLC27A2 or ACSL1 or ACSL6 or ACSL5

45. HMR_0349, EC 6.2.1.3
   AMP + linolenoyl-CoA + PPi <=> ATP + CoA + linolenate  (cytosol)
   Genes: ACSL4 or ACSBG1 or ACSL3 or ACSBG2 or SLC27A2 or ACSL1 or ACSL6 or ACSL5

46. HMR_0353, EC 6.2.1.3
   (6Z,9Z,12Z,15Z)-octadecatetraenoyl-CoA + AMP + PPi <=> ATP + CoA + stearidonic acid  (cytosol)
   Genes: ACSL4 or ACSBG1 or ACSL3 or ACSBG2 or SLC27A2 or ACSL1 or ACSL6 or ACSL5

47. HMR_0357, EC 6.2.1.3
   (8Z,11Z,14Z,17Z)-eicosatetraenoyl-CoA + AMP + PPi <=> ATP + CoA + omega-3-arachidonic acid  (cytosol)
   Genes: ACSL4 or ACSBG1 or ACSL3 or ACSBG2 or SLC27A2 or ACSL1 or ACSL6 or ACSL5

48. HMR_0361, EC 6.2.1.3
   (5Z,8Z,11Z,14Z,17Z)-eicosapentaenoyl-CoA + AMP + PPi <=> ATP + CoA + EPA  (cytosol)
   Genes: ACSL4 or ACSBG1 or ACSL3 or ACSBG2 or SLC27A2 or ACSL1 or ACSL6 or ACSL5

49. HMR_0365, EC 6.2.1.3
   (7Z,10Z,13Z,16Z,19Z)-docosapentaenoyl-CoA + AMP + PPi <=> ATP + CoA + DPA  (cytosol)
   Genes: ACSL4 or ACSBG1 or ACSL3 or ACSBG2 or SLC27A2 or ACSL1 or ACSL6 or ACSL5

50. HMR_0369, EC 6.2.1.3
   (9Z,12Z,15Z,18Z,21Z)-TPA + ATP + CoA <=> (9Z,12Z,15Z,18Z,21Z)-tetracosapentaenoyl-CoA + AMP + PPi  (cytosol)
   Genes: ACSL4 or ACSBG1 or ACSL3 or ACSBG2 or SLC27A2 or ACSL1 or ACSL6 or ACSL5

51. HMR_0373, EC 6.2.1.3
   (6Z,9Z,12Z,15Z,18Z,21Z)-THA + ATP + CoA <=> (6Z,9Z,12Z,15Z,18Z,21Z)-tetracosahexaenoyl-CoA + AMP + PPi  (cytosol)
   Genes: ACSL4 or ACSBG1 or ACSL3 or ACSBG2 or SLC27A2 or ACSL1 or ACSL6 or ACSL5

52. HMR_0377, EC 6.2.1.3
   (4Z,7Z,10Z,13Z,16Z,19Z)-docosahexaenoyl-CoA + AMP + PPi <=> ATP + CoA + DHA  (cytosol)
   Genes: ACSL4 or ACSBG1 or ACSL3 or ACSBG2 or SLC27A2 or ACSL1 or ACSL6 or ACSL5

53. Long-Chain-Fatty-Acid Coenzyme A Ligase, EC 6.2.1.3
   (11Z,14Z,17Z)-eicosatrienoic acid + ATP + CoA <=> (11Z,14Z,17Z)-eicosatrienoyl-CoA + AMP + PPi  (cytosol)
   Genes: ACSL4 or ACSBG1 or ACSL3 or ACSBG2 or SLC27A2 or ACSL1 or ACSL6 or ACSL5

54. Long-Chain-Fatty-Acid Coenzyme A Ligase, EC 6.2.1.3
   13,16,19-docosatrienoic acid + ATP + CoA <=> 13,16,19-docosatrienoyl-CoA + AMP + PPi  (cytosol)
   Genes: ACSL4 or ACSBG1 or ACSL3 or ACSBG2 or SLC27A2 or ACSL1 or ACSL6 or ACSL5

55. Long-Chain-Fatty-Acid Coenzyme A Ligase, EC 6.2.1.3
   10,13,16,19-docosatetraenoic acid + ATP + CoA <=> 10,13,16,19-docosatetraenoyl-CoA + AMP + PPi  (cytosol)
   Genes: ACSL4 or ACSBG1 or ACSL3 or ACSBG2 or SLC27A2 or ACSL1 or ACSL6 or ACSL5

56. Long-Chain-Fatty-Acid Coenzyme A Ligase, EC 6.2.1.3
   12,15,18,21-tetracosatetraenoic acid + ATP + CoA <=> 12,15,18,21-tetracosatetraenoyl-CoA + AMP + PPi  (cytosol)
   Genes: ACSL4 or ACSBG1 or ACSL3 or ACSBG2 or SLC27A2 or ACSL1 or ACSL6 or ACSL5

57. HMR_0397, EC 6.2.1.3
   AMP + linoleoyl-CoA + PPi <=> ATP + CoA + linoleate  (cytosol)
   Genes: ACSL4 or ACSBG1 or ACSL3 or ACSBG2 or SLC27A2 or ACSL1 or ACSL6 or ACSL5

58. HMR_0401, EC 6.2.1.3
   AMP + gamma-linolenoyl-CoA + PPi <=> ATP + CoA + gamma-linolenate  (cytosol)
   Genes: ACSL4 or ACSBG1 or ACSL3 or ACSBG2 or SLC27A2 or ACSL1 or ACSL6 or ACSL5

59. HMR_0405, EC 6.2.1.3
   AMP + dihomo-gamma-linolenoyl-CoA + PPi <=> ATP + CoA + dihomo-gamma-linolenate  (cytosol)
   Genes: ACSL4 or ACSBG1 or ACSL3 or ACSBG2 or SLC27A2 or ACSL1 or ACSL6 or ACSL5

60. HMR_0409, EC 6.2.1.3
   AMP + arachidonyl-CoA + PPi <=> arachidonate + ATP + CoA  (cytosol)
   Genes: ACSL4 or ACSBG1 or ACSL3 or ACSBG2 or SLC27A2 or ACSL1 or ACSL6 or ACSL5

61. HMR_0413, EC 6.2.1.3
   (7Z,10Z,13Z,16Z)-docosatetraenoyl-CoA + AMP + PPi <=> adrenic acid + ATP + CoA  (cytosol)
   Genes: ACSL4 or ACSBG1 or ACSL3 or ACSBG2 or SLC27A2 or ACSL1 or ACSL6 or ACSL5

62. HMR_0417, EC 6.2.1.3
   (9Z,12Z,15Z,18Z)-TTA + ATP + CoA <=> (9Z,12Z,15Z,18Z)-tetracosatetraenoyl-CoA + AMP + PPi  (cytosol)
   Genes: ACSL4 or ACSBG1 or ACSL3 or ACSBG2 or SLC27A2 or ACSL1 or ACSL6 or ACSL5

63. HMR_0421, EC 6.2.1.3
   (6Z,9Z,12Z,15Z,18Z)-TPA + ATP + CoA <=> (6Z,9Z,12Z,15Z,18Z)-tetracosapentaenoyl-CoA + AMP + PPi  (cytosol)
   Genes: ACSL4 or ACSBG1 or ACSL3 or ACSBG2 or SLC27A2 or ACSL1 or ACSL6 or ACSL5

64. HMR_0425, EC 6.2.1.3
   (4Z,7Z,10Z,13Z,16Z)-DPA + ATP + CoA <=> (4Z,7Z,10Z,13Z,16Z)-docosapentaenoyl-CoA + AMP + PPi  (cytosol)
   Genes: ACSL4 or ACSBG1 or ACSL3 or ACSBG2 or SLC27A2 or ACSL1 or ACSL6 or ACSL5

65. Long-Chain-Fatty-Acid Coenzyme A Ligase, EC 6.2.1.3
   (11Z,14Z)-eicosadienoic acid + ATP + CoA <=> (11Z,14Z)-eicosadienoyl-CoA + AMP + PPi  (cytosol)
   Genes: ACSL4 or ACSBG1 or ACSL3 or ACSBG2 or SLC27A2 or ACSL1 or ACSL6 or ACSL5

66. Long-Chain-Fatty-Acid Coenzyme A Ligase, EC 6.2.1.3
   (13Z,16Z)-docosadienoic acid + ATP + CoA <=> (13Z,16Z)-docosadienoyl-CoA + AMP + PPi  (cytosol)
   Genes: ACSL4 or ACSBG1 or ACSL3 or ACSBG2 or SLC27A2 or ACSL1 or ACSL6 or ACSL5

67. Long-Chain-Fatty-Acid Coenzyme A Ligase, EC 6.2.1.3
   10,13,16-docosatrienoyl-CoA + AMP + PPi <=> 10,13,16-docosatriynoic acid + ATP + CoA  (cytosol)
   Genes: ACSL4 or ACSBG1 or ACSL3 or ACSBG2 or SLC27A2 or ACSL1 or ACSL6 or ACSL5

Subsystem: Fatty acid activation (cytosolic)